One subsystem of 1122925.3 (emmamglass/ProbioticsAndWomensHealth), a genome-scale metabolic model of Paenibacillus sanguinis 2301083 = DSM 16941: 21 reactions and 28 genes.
The model file names no subsystems; reactions are grouped by the subsystem or pathway that their identifiers have in BiGG, VMH, KEGG or MetaCyc, so a group may be only a fragment of its pathway.
The model names genes by KEGG entries, such as mdv:C5Q96_00430. These are probably homologs, not this organism's own genes.

1. Tyrosine Transaminase, EC 2.6.1.1, 2.6.1.5, 2.6.1.57
   2-Oxoglutarate + L-Tyrosine ⇌ p-hydroxyphenylpyruvate + L-Glutamate  (cytosol)
   Genes: mdv:C5Q96_00430 or tphg:FUT81_09625 or plut:EI981_10395

2. R05614, EC 2.1.1.64
   2-Octaprenyl-3-methyl-5-hydroxy-6-methoxy-1,4-benzoquinone + S-Adenosyl-L-methionine ⇌ Ubiquinone-8 + S-Adenosyl-homocysteine + 3 H+  (cytosol)
   Genes: nsr:NS506_03665 or dti:Desti_4723 or pxl:BS614_11490 or esi:Exig_0801 or bhan:CGC63_11090

3. S-Adenosyl-L-Methionine:3-(All-Trans-Octaprenyl)Benzene-1,2-Diol 2-O-Methyltransferase, EC 2.1.1.222
   2-Octaprenyl-6-hydroxyphenol + S-Adenosyl-L-methionine ⇌ 2-Octaprenyl-6-methoxyphenol + S-Adenosyl-homocysteine + H+  (cytosol)
   Genes: nsr:NS506_03665 or dti:Desti_4723 or pxl:BS614_11490 or esi:Exig_0801 or bhan:CGC63_11090

4. S-Adenosyl-L-Methionine:3-Polyprenylcatechol 1-O-Methyltransferase;, EC 2.1.1.-, 2.1.1.222
   3-Polyprenylcatechol + S-Adenosyl-L-methionine ⇌ 2-Polyprenyl-6-methoxyphenol + S-Adenosyl-homocysteine + H+  (cytosol)
   Genes: nsr:NS506_03665 or dti:Desti_4723 or pxl:BS614_11490 or esi:Exig_0801 or bhan:CGC63_11090

5. R08781, EC 2.1.1.114, 2.1.1.64
   2-Polyprenyl-3-methyl-5-hydroxy-6-methoxy-1,4-benzoquinone + S-Adenosyl-L-methionine ⇌ S-Adenosyl-homocysteine + Q  (cytosol)
   Genes: nsr:NS506_03665 or dti:Desti_4723 or pxl:BS614_11490 or esi:Exig_0801 or bhan:CGC63_11090

6. R08774, EC 2.1.1.201
   2-Polyprenyl-6-methoxy-1,4-benzoquinone + S-Adenosyl-L-methionine ⇌ 2-Polyprenyl-3-methyl-6-methoxy-1,4-benzoquinone + S-Adenosyl-homocysteine + H+  (cytosol)
   Genes: fbu:UJ101_01854 or plen:EIM92_14220 or lga:LGAS_0051 or celh:GXP71_11690

7. S-Adenosyl-L-Methione:Demethylmenaquinone Methyltransferase, EC 2.1.1.163
   S-Adenosyl-L-methionine + 2dmmq7 ⇌ S-Adenosyl-homocysteine + H+ + mql7  (cytosol)
   Genes: fbu:UJ101_01854 or plen:EIM92_14220 or lga:LGAS_0051 or celh:GXP71_11690

8. S-adenosyl-L-methione:demethylmenaquinol methyltransferase, EC 2.1.1.163
   Demethylmenaquinol + S-Adenosyl-L-methionine ⇌ S-Adenosyl-homocysteine + H+ + Menaquinol  (cytosol)
   Genes: fbu:UJ101_01854 or plen:EIM92_14220 or lga:LGAS_0051 or celh:GXP71_11690

9. Nadh:Menaquinone Oxidoreductase, EC 1.6.5.2
   NADH + H+ + mql7 ⇌ NAD + Menaquinol  (cytosol)
   Genes: pbv:AR543_02045 or bacq:DOE78_20140 or emg:BBD33_11400 or lsg:lse_1004

10. rxn04673, EC 2.5.1.-
   1-4-Dihydroxy-2-naphthoate + Phytyl diphosphate → Demethylphylloquinone + CO2 + PPi + 2 H+  (cytosol)
   Genes: plen:EIM92_05825

11. rxn04674, EC 2.1.1.163
   S-Adenosyl-L-methionine + Demethylphylloquinone → Vitamin K1 + S-Adenosyl-homocysteine + H+  (cytosol)
   Genes: fbu:UJ101_01854 or plen:EIM92_14220 or lga:LGAS_0051 or celh:GXP71_11690

12. R07501, EC 2.1.1.-, 2.1.1.295
   2-Methyl-6-phytylquinol + S-Adenosyl-L-methionine → 2,3-Dimethyl-5-phytylquinol + S-Adenosyl-homocysteine + H+  (cytosol)
   Genes: scar:DWB96_02690 or syi:SB49_00195

13. 4-hydroxy-3-polyprenylbenzoate carboxy-lyase, EC 4.1.1.-
   2-Polyprenylphenol + CO2 ⇌ 4-Hydroxy-3-polyprenylbenzoate + H+  (cytosol)
   Genes: plut:EI981_10330

14. Polyisopentenylpyrolinate:4-hydroxybenzoate nonaprenyltransferase, EC 2.5.1.-, 2.5.1.39
   Polyprenyl diphosphate + 4-Hydroxybenzoate ⇌ PPi + H+ + 4-Hydroxy-3-polyprenylbenzoate  (cytosol)
   Genes: plen:EIM92_14225 or plut:EI981_03290

15. 4-Hydroxybenzoyl-CoA hydrolase, EC 3.1.2.23
   4-Hydroxybenzoyl-CoA + H2O → CoA + H+ + 4-Hydroxybenzoate  (cytosol)
   Genes: mhyd:GTQ55_04770

16. All-Trans-Octaprenyl-Diphosphate:4-Hydroxybenzoate 3-Octaprenyltransferase, EC 2.5.1.-, 2.5.1.39
   4-Hydroxybenzoate + Farnesylfarnesylgeraniol → 3-Octaprenyl-4-hydroxybenzoate + PPi + H+  (cytosol)
   Genes: plen:EIM92_14225 or plut:EI981_03290

17. rxn03397_c, EC 2.1.1.201
   2-Octaprenyl-6-methoxy-1,4-benzoquinone + S-Adenosyl-L-methionine → 2-Octaprenyl-3-methyl-6-methoxy-1,4-benzoquinone + S-Adenosyl-homocysteine + H+  (cytosol)
   Genes: fbu:UJ101_01854 or plen:EIM92_14220 or lga:LGAS_0051 or celh:GXP71_11690

18. futalosine ribohydrolase, EC 3.2.2.26
   Futalosine + H2O ⇌ Dehypoxanthine futalosine + HYXN  (cytosol)
   Genes: cohn:KCTCHS21_47820

19. R08588, EC 1.21.-.-
   Dehypoxanthine futalosine → Cyclic de-hypoxanthine futalosine + 2 H+  (cytosol)
   Genes: plut:EI981_20935 or ank:AnaeK_0399 or cthm:CFE_1273

20. RXN-2562, EC 2.1.1.95
   delta-Tocopherol + S-Adenosyl-L-methionine → beta-Tocopherol + S-Adenosyl-homocysteine + H+  (cytosol)
   Genes: glp:Glo7428_4760

21. S-adenosyl-L-methionine:gamma-tocopherol 5-O-methyltransferase, EC 2.1.1.95
   gamma-Tocopherol + S-Adenosyl-L-methionine → Vitamin E + S-Adenosyl-homocysteine + H+  (cytosol)
   Genes: glp:Glo7428_4760

Genes: mdv:C5Q96_00430, tphg:FUT81_09625, plut:EI981_10395, nsr:NS506_03665, dti:Desti_4723, pxl:BS614_11490, esi:Exig_0801, bhan:CGC63_11090, plen:EIM92_05825, scar:DWB96_02690, syi:SB49_00195, pbv:AR543_02045, bacq:DOE78_20140, emg:BBD33_11400, lsg:lse_1004, plut:EI981_10330, mhyd:GTQ55_04770, fbu:UJ101_01854, plen:EIM92_14220, lga:LGAS_0051, celh:GXP71_11690, plut:EI981_20935, ank:AnaeK_0399, cthm:CFE_1273, cohn:KCTCHS21_47820, plen:EIM92_14225, plut:EI981_03290, glp:Glo7428_4760

Subsystem: Ubiquinone and other terpenoid-quinone biosynthesis